One subsystem of 1950545.0 (lanl/friendlyNets), a genome-scale metabolic model of Bacteroidales bacterium UBA4181: 9 reactions and 9 genes.
The model file names no subsystems; reactions are grouped by the subsystem or pathway that their identifiers have in BiGG, VMH, KEGG or MetaCyc, so a group may be only a fragment of its pathway.

reaction | equation | compartment | EC | gene rule | PMID
5-methyltetrahydrofolate:NADP+ oxidoreductase | 5-Methyltetrahydrofolate + NADP <=> 5-10-Methylenetetrahydrofolate + NADPH + H+ | cytosol | 1.5.1.20 | MDA3823444.1 | -
5,10-methylenetetrahydrofolate:NADP+ oxidoreductase | NADP + 5-10-Methylenetetrahydrofolate <=> 5-10-Methenyltetrahydrofolate + NADPH | cytosol | 1.5.1.5 | MDA3822066.1 | -
5,10-Methenyltetrahydrofolate 5-hydrolase(decyclizing) | H2O + 5-10-Methenyltetrahydrofolate <=> 10-Formyltetrahydrofolate + H+ | cytosol | 3.5.4.9 | MDA3822066.1 | -
5-Formiminotetrahydrofolate ammonia-lyase (cyclizing) | NH3 + 5-10-Methenyltetrahydrofolate => 5-Formiminotetrahydrofolate + 2 H+ | cytosol | 4.3.1.4 | MDA3821467.1 | -
rxn03005 | N-Formyl-GAR + 2 H+ + Tetrahydrofolate <=> GAR + H2O + 5-10-Methenyltetrahydrofolate | cytosol | 2.1.2.2 | MDA3823298.1 | -
S-Aminomethyldihydrolipoylprotein:(6S)-tetrahydrofolate aminomethyltransferase (ammonia-forming) | H2O + 5-10-Methenyltetrahydrofolate <=> 5-Formyltetrahydrofolate + H+ | cytosol | 2.1.2.10 | MDA3821436.1 or MDA3824309.1 or MDA3821913.1 | -
Dihydrofolate:NADP+ oxidoreductase | Folate + NADPH + H+ => Dihydrofolate + NADP | cytosol | 1.5.1.3 | - | -
5,6,7,8-Tetrahydrofolate:NADP+ oxidoreductase | NADPH + H+ + Dihydrofolate => NADP + Tetrahydrofolate | cytosol | 1.5.1.3 | - | -
Formate:tetrahydrofolate ligase (ADP-forming) | ATP + Formate + Tetrahydrofolate => ADP + Phosphate + 10-Formyltetrahydrofolate | cytosol | 6.3.4.3 | MDA3822050.1 or MDA3821852.1 | -

Subsystem: One carbon pool by folate